NAD metabolism in Leuconostoc argentinum KCTC 3773
Subsystem of AGORA 1.03 Leuconostoc argentinum KCTC 3773, a genome-scale metabolic model of Leuconostoc argentinum KCTC 3773. It holds 13 reactions and 9 genes.

1. NAD Kinase (NADK), EC 2.7.1.23
   ATP + Nicotinamide adenine dinucleotide -> ADP + proton + Nicotinamide adenine dinucleotide phosphate  (cytosol)
   Genes: g.28083.CDS.681

2. NAD kinase (dTTP) (NADK2), EC 2.7.1.23
   dTTP + Nicotinamide adenine dinucleotide -> dTDP + proton + Nicotinamide adenine dinucleotide phosphate  (cytosol)
   Genes: g.28083.CDS.681

3. NAD Nucleosidase (NADN), EC 3.2.2.5, 3.2.2.6, 3.5.1.-
   Water + Nicotinamide adenine dinucleotide -> ADPribose + proton + Nicotinamide  (cytosol)

4. Nicotinamide Ribotide (NMN) Synthetase (NMNS), EC 2.4.2.12
   proton + Nicotinamide + 5-Phospho-alpha-D-ribose 1-diphosphate -> NMN + Diphosphate  (cytosol)
   Genes: g.28083.CDS.762

5. nicotinamide-nucleotide adenylyltransferase (NMNAT), EC 2.7.7.1, 2.7.7.18
   ATP + proton + NMN -> Nicotinamide adenine dinucleotide + Diphosphate  (cytosol)
   Genes: g.28083.CDS.1247 or g.28083.CDS.1617

6. NMN phosphatase (NMNPH)
   ADP + proton + NMN -> ATP + N-Ribosylnicotinamide  (cytosol)
   Genes: g.28083.CDS.1247 or g.28083.CDS.278

7. nicotinamidase (NNAM), EC 3.5.1.19
   Water + Nicotinamide -> Nicotinate + Ammonium  (cytosol)

8. NAPRTase (NAPRT), EC 2.4.2.11
   proton + Nicotinate + 5-Phospho-alpha-D-ribose 1-diphosphate -> Nicotinate D-ribonucleotide + Diphosphate  (cytosol)
   Genes: g.28083.CDS.1751

9. Nicotinate-Nucleotide Adenylyltransferase (NNATr), EC 2.7.7.1, 2.7.7.18
   ATP + proton + Nicotinate D-ribonucleotide -> Deamino-NAD+ + Diphosphate  (cytosol)
   Genes: 886872.3.peg.1102

10. NAD synthase (nh3) (NADS1), EC 6.3.1.5, 6.3.5.1
   ATP + Deamino-NAD+ + Ammonium -> AMP + proton + Nicotinamide adenine dinucleotide + Diphosphate  (cytosol)
   Genes: 886872.3.peg.1678

11. NAD Synthase (Glutamine-Hydrolysing) (NADS2), EC 6.3.5.1
   ATP + Deamino-NAD+ + L-glutamine + Water -> AMP + L-glutamate(1-) + proton + Nicotinamide adenine dinucleotide + Diphosphate  (cytosol)

12. Nicotinate-nucleotide dimethylbenzimidazole phosphoribosyltransferase (NNDMBRT), EC 2.4.2.21
   5,6-Dimethylbenzimidazole + Nicotinate D-ribonucleotide -> N1-(5-Phospho-alpha-D-ribosyl)-5,6-dimethylbenzimidazole + proton + Nicotinate  (cytosol)
   Genes: unknown gene

13. Nicotinate-Nucleotide Diphosphorylase (Carboxylating) (NNDPR), EC 2.4.2.19
   2 proton + 5-Phospho-alpha-D-ribose 1-diphosphate + quinolinate(2-) -> carbon dioxide + Nicotinate D-ribonucleotide + Diphosphate  (cytosol)
   Genes: g.28083.CDS.767

Genes: g.28083.CDS.681, 886872.3.peg.1678, g.28083.CDS.1751, g.28083.CDS.1247, g.28083.CDS.1617, g.28083.CDS.278, g.28083.CDS.762, 886872.3.peg.1102, g.28083.CDS.767